alpha-Linolenic acid metabolism in Ligilactobacillus salivarius str. Ren
Subsystem of Lactobacillus salivarius str. Ren (Tjmoutinho/Lactobacillus), a genome-scale metabolic model of Ligilactobacillus salivarius str. Ren. It holds 3 reactions and 1 gene.
The model file names no subsystems; reactions are grouped by the subsystem or pathway that their identifiers have in BiGG, VMH, KEGG or MetaCyc, so a group may be only a fragment of its pathway.

reaction | equation | compartment | EC | gene rule | PMID
rxn07680 | NAD + 3-Hydroxy-OPC8-CoA <-> NADH + H+ + 3-Oxo-OPC8-CoA | cytosol | 1.1.1.211, 1.1.1.35 | 1194971_._3_._peg_._144 | -
rxn07688 | NAD + 3-Hydroxy-OPC4-CoA <-> NADH + H+ + 3-Oxo-OPC4-CoA | cytosol | 1.1.1.211, 1.1.1.35 | 1194971_._3_._peg_._144 | -
rxn07684 | NAD + 3-Hydroxy-OPC6-CoA <-> NADH + H+ + 3-Oxo-OPC6-CoA | cytosol | 1.1.1.211, 1.1.1.35 | 1194971_._3_._peg_._144 | -